Cardiolipin Biosynthesis CL(14:1(11Z)/14:1(9Z)/14:1(11Z)/24:1(9Z)) (PW009515)

Organism: Saccharomyces cerevisiae S288C
Source: YMDB

Reactions of these enzymes among the pathway's metabolites
1. PA(14:1(11Z)/14:1(9Z)) + Hydrogen Ion + Cytidine triphosphate => Pyrophosphate + CDP-DG(14:1(11Z)/14:1(9Z)); enzyme: Phosphatidate cytidylyltransferase (CDS1), Phosphatidate cytidylyltransferase, mitochondrial (TAM41)
2. CDP-DG(14:1(11Z)/14:1(9Z)) + Glycerol 3-phosphate => PGP(16:0/16:0) + Hydrogen Ion + Cytidine monophosphate; enzyme: CDP-diacylglycerol--glycerol-3-phosphate 3-phosphatidyltransferase (PGS1)
3. PGP(16:0/16:0) + water => phosphate + PG(16:0/16:0); enzyme: Phosphatidylglycerophosphatase GEP4, mitochondrial (GEP4)
4. PG(16:0/16:0) + CDP-DG(14:1(11Z)/24:1(9Z)) => Cytidine monophosphate + Hydrogen Ion + CL(14:1(11Z)/14:1(9Z)/14:1(11Z)/24:1(9Z)); enzyme: Cardiolipin synthase (CRD1)
5. CL(14:1(11Z)/14:1(9Z)/14:1(11Z)/24:1(9Z)) => 1-MLCL(0:0/16:0/16:0/16:0); enzyme: Cld1p (N1P9W4)
6. 2-MLCL(16:0/16:0/16:0/0:0) => CL(14:1(11Z)/14:1(9Z)/14:1(11Z)/24:1(9Z)); enzyme: Taz1p (N1NWI7)

Proteins
Probable 1-acyl-sn-glycerol-3-phosphate acyltransferase (SLC1, YDL052C, P33333); Glycerol-3-phosphate O-acyltransferase 1 (GPT1, YBL011W, P32784); Glycerol-3-phosphate O-acyltransferase 2 (GPT2, YKR067W, P36148); Lysophospholipid acyltransferase (ALE1, YOR175C, Q08548); CDP-diacylglycerol--glycerol-3-phosphate 3-phosphatidyltransferase (PGS1, YCL004W, P25578); Phosphatidate cytidylyltransferase (CDS1, YBR029C, P38221); Cardiolipin synthase (CRD1, YDL142C, Q07560); Lipase 5 (TGL5, YOR081C, Q12043); Lipase 4 (TGL4, YKR089C, P36165); Phosphatidylglycerophosphatase GEP4, mitochondrial (GEP4, YHR100C, P38812); Taz1p (N1NWI7); Cld1p (N1P9W4); Mitochondrial distribution and morphology protein 35 (MDM35, YKL053C-A, O60200); Mitochondrial distribution and morphology protein 10 (MDM10, YAL010C, P18409); Maintenance of mitochondrial morphology protein 1 (MMM1, YLL006W, P41800); Mitochondrial distribution and morphology protein 34 (MDM34, YGL219C, P53083); Phosphatidate cytidylyltransferase, mitochondrial (TAM41, YGR046W, P53230); Protein UPS1, mitochondrial (UPS1, YLR193C, Q05776); Lysophosphatidic acid:oleoyl-CoA acyltransferase 1 (LOA1, YPR139C, Q06508); Mitochondrial distribution and morphology protein 12 (MDM12, YOL009C, Q92328)

Metabolites
Coenzyme A; Glycerol 3-phosphate; Pyrophosphate; LPA(16:0/0:0); Cytidine triphosphate; Palmityl-CoA; Dihydroxyacetone phosphate; Cytidine monophosphate; NADPH; NADP; hexadec-2-enoyl-CoA; palmitoyl-CoA; hydron; water; phosphate; PA(16:0/16:1(9Z)); CL(14:1(11Z)/14:1(9Z)/14:1(11Z)/24:1(9Z)); 1-MLCL(0:0/16:0/16:0/16:0); 2-MLCL(16:0/16:0/16:0/0:0); CDP-DG(14:1(11Z)/14:1(9Z)); CDP-DG(14:1(11Z)/24:1(9Z)); PA(14:1(11Z)/14:1(9Z)); PGP(16:0/16:0); PG(16:0/16:0); Glycerone phosphate